Porphyrin and chlorophyll metabolism in Lactobacillus plantarum ZJ316
Subsystem of Path2Models BMID000000142548, a genome-scale metabolic model of Lactobacillus plantarum ZJ316. It holds 2 reactions and 2 genes.
The model assigns no subsystems; reactions are grouped by the KEGG pathway of their KEGG reaction, so a group may be only a fragment of its pathway. Arrows are two-way because the pipeline did not curate directions.

1. L-glutamate:tRNA(Glu) ligase (AMP-forming) (MNXR48752_i), EC 6.1.1.17, 6.1.1.24
   ATP + L-glutamate + tRNA(Glu) <=> diphosphate(3-) + AMP + L-glutamyl-tRNA(Glu)  (intracellular)
   Genes: zj316_0743

2. protoheme ferro-lyase (protoporphyrin-forming) (MNXR55401_i), EC 4.99.1.1
   2 H(+) + heme b <=> Fe(2+) + Protoporphyrin  (intracellular)
   Genes: zj316_1315

Genes: zj316_0743, zj316_1315